Methanol Metabolism in Komagataella phaffii GS115
Subsystem of P. pastoris model iMT1026 v3 (bcoltman/Kphaffii_NearZero), a genome-scale metabolic model of Komagataella phaffii GS115. It holds 10 reactions and 11 genes.

- ATP + Dihydroxyacetone => H+ + ADP + Dihydroxyacetone phosphate in the cytosol. Dihydroxyacetone kinase (EC 2.7.1.29), encoded by PAS_chr3_0841.
- ATP + Dihydroxyacetone => H+ + ADP + Dihydroxyacetone phosphate in the peroxisome. Dihydroxyacetone kinase (EC 2.7.1.29), encoded by PAS_chr3_0841.
- D-Fructose 1,6-bisphosphate <=> Glyceraldehyde 3-phosphate + Dihydroxyacetone phosphate in the peroxisome. fructose-bisphosphate aldolase (EC 4.1.2.13), encoded by PAS_chr1-1_0072 or PAS_chr1-1_0319.
- Sedoheptulose 1,7-bisphosphate <=> Dihydroxyacetone phosphate + D-Erythrose 4-phosphate in the peroxisome. Sedoheptulose 1,7-bisphosphate D-glyceraldehyde-3-phosphate-lyase (EC 4.1.2.13), encoded by PAS_chr1-1_0072 or PAS_chr1-1_0319 or PAS_chr2-2_0338.
- D-Xylulose 5-phosphate + D-Erythrose 4-phosphate <=> Glyceraldehyde 3-phosphate + D-Fructose 6-phosphate in the peroxisome. transketolase (EC 2.2.1.1), encoded by PAS_chr3_0834 or PAS_chr3_0832.
- D-Xylulose 5-phosphate + alpha-D-Ribose 5-phosphate <=> Glyceraldehyde 3-phosphate + Sedoheptulose 7-phosphate in the peroxisome. transketolase (EC 2.2.1.1), encoded by PAS_chr1-4_0150 or PAS_chr3_0834 or PAS_chr3_0832.
- H2O + D-Fructose 1,6-bisphosphate => Phosphate + D-Fructose 6-phosphate in the peroxisome. fructose-bisphosphatase (EC 3.1.3.11), encoded by PAS_chr3_0868.
- H2O + Sedoheptulose 1,7-bisphosphate => Phosphate + Sedoheptulose 7-phosphate in the peroxisome. Sedoheptulose bisphosphatase (EC 3.1.3.37), encoded by PAS_chr2-2_0177.
- alpha-D-Ribose 5-phosphate <=> D-Ribulose 5-phosphate in the peroxisome. ribose-5-phosphate isomerase (EC 5.3.1.6), encoded by PAS_chr4_0212 or PAS_chr4_0213.
- D-Ribulose 5-phosphate <=> D-Xylulose 5-phosphate in the peroxisome. ribulose 5-phosphate 3-epimerase (EC 5.1.3.1), no gene assigned.